Cardiolipin Biosynthesis CL(18:2(9Z,12Z)/20:3(11Z,14Z,17Z)/20:2(11Z,14Z)/22:5(4Z,7Z,10Z,13Z,16Z)) (PW249895)

Organism: Homo sapiens
Category: Metabolic

Summary:
Cardiolipin (CL) is an important component of the inner mitochondrial membrane where it constitutes about 20% of the total lipid composition. It is essential for the optimal function of numerous enzymes that are involved in mitochondrial energy metabolism (Wikipedia). Cardiolipin biosynthesis occurs mainly in the mitochondria, but there also exists an alternative synthesis route for CDP-diacylglycerol that takes place in the endoplasmic reticulum. This second route may supplement this pathway. All membrane-localized enzymes are coloured dark green in the image. First, dihydroxyacetone phosphate (or glycerone phosphate) from glycolysis is used by the cytosolic enzyme glycerol-3-phosphate dehydrogenase [NAD(+)] to synthesize sn-glycerol 3-phosphate. Second, the mitochondrial outer membrane enzyme glycerol-3-phosphate acyltransferase esterifies an acyl-group to the sn-1 position of sn-glycerol 3-phosphate to form 1-acyl-sn-glycerol 3-phosphate (lysophosphatidic acid or LPA). Third, the enzyme 1-acyl-sn-glycerol-3-phosphate acyltransferase converts LPA into phosphatidic acid (PA or 1,2-diacyl-sn-glycerol 3-phosphate) by esterifying an acyl-group to the sn-2 position of the glycerol backbone. PA is then transferred to the inner mitochondrial membrane to continue cardiolipin synthesis. Fourth, magnesium-dependent phosphatidate cytidylyltransferase catalyzes the conversion of PA into CDP-diacylglycerol. Fifth, CDP-diacylglycerol--glycerol-3-phosphate 3-phosphatidyltransferase synthesizes phosphatidylglycerophosphate (PGP). Sixth, phosphatidylglycerophosphatase and protein-tyrosine phosphatase dephosphorylates PGP to form phosphatidylglycerol (PG). Last, cardiolipin synthase catalyzes the synthesis of cardiolipin by transferring a phosphatidyl group from a second CDP-diacylglycerol to PG. It requires a divalent metal cation cofactor.

Reactions among these elements:
1. Dihydroxyacetone phosphate + NADH => Glycerol 3-phosphate + NAD; enzyme: Glycerol-3-phosphate dehydrogenase [NAD(+)], cytoplasmic (GPD1)
2. Linoleoyl-CoA + Glycerol 3-phosphate => Coenzyme A + LysoPA(18:2(9Z,12Z)/0:0); enzyme: Glycerol-3-phosphate acyltransferase (GPAM), glycerol-3-phosphate acyltransferase

Proteins:
Glycerol-3-phosphate dehydrogenase [NAD(+)], cytoplasmic (GPD1, P21695); 1-Acyl-sn-glycerol-3-phosphate acyltransferase epsilon (AGPAT5, Q9NUQ2); Phosphatidate cytidylyltransferase 2 (CDS2, O95674); CDP-diacylglycerol--glycerol-3-phosphate 3-phosphatidyltransferase, mitochondrial (PGS1, Q32NB8); Phosphatidylglycerophosphatase and protein-tyrosine phosphatase 1 (PTPMT1, Q8WUK0); Cardiolipin synthase (CRLS1, Q9UJA2); Glycerol-3-phosphate acyltransferase

Genes in the diagram:
GPAM

Metabolites:
Coenzyme A; Cytidine monophosphate; Cytidine triphosphate; Dihydroxyacetone phosphate; Eicosatrienoyl-CoA; Glycerol 3-phosphate; Hydrogen Ion; Linoleoyl-CoA; LysoPA(18:2(9Z,12Z)/0:0); NAD; NADH; PG(16:0/16:0); Phosphate; Pyrophosphate; Water

References:
PMID 16678169, PMID 21173190, PMID 22409430, PMID 16460752